Oribacterium_sp._P6A1_[OrispP6A1_FD]-draft (thh32/MiMiC2): reductive acetyl coenzyme A pathway I (homoacetogenic bacteria)
Organism: Oribacterium sp. P6A1
6 reactions and 3 genes.

- ATP + Formate + Tetrahydrofolate => Phosphate + ADP + 10-Formyltetrahydrofolate in the cytosol. Formate:tetrahydrofolate ligase (ADP-forming) (EC 6.3.4.3), encoded by scaffold00013_19586_21172.
- H2O + 5-10-Methenyltetrahydrofolate <=> H+ + 10-Formyltetrahydrofolate in the cytosol. 5,10-Methenyltetrahydrofolate 5-hydrolase(decyclizing) (EC 3.5.4.9), encoded by scaffold00001_147926_147171.
- NADP + 5-10-Methylenetetrahydrofolate <=> NADPH + 5-10-Methenyltetrahydrofolate in the cytosol. 5,10-methylenetetrahydrofolate:NADP+ oxidoreductase (EC 1.5.1.5), encoded by scaffold00001_147926_147171.
- H+ + NADPH + 5-10-Methylenetetrahydrofolate => NADP + 5-Methyltetrahydrofolate in the cytosol. 5-methyltetrahydrofolate:NADP+ oxidoreductase (EC 1.5.1.20, 1.1.1.171), encoded by scaffold00032_6640_6002.
- H+ + NADH + 5-10-Methylenetetrahydrofolate => NAD + 5-Methyltetrahydrofolate in the cytosol. 5-methyltetrahydrofolate:NAD+ oxidoreductase (EC 1.5.1.20, 1.1.1.171), encoded by scaffold00032_6640_6002.
- 2 H+ + 5-10-Methylenetetrahydrofolate + 2 Reducedferredoxin => 5-Methyltetrahydrofolate + 2 Oxidizedferredoxin in the cytosol. 5-methyltetrahydrofolate:ferredoxin oxidoreductase (EC 1.5.7.1), encoded by scaffold00032_6640_6002.

Genes: scaffold00013_19586_21172, scaffold00001_147926_147171, scaffold00032_6640_6002